Propanoate metabolism in Salmonella enterica subsp enterica serovar Newport str CVM 19449
Subsystem of AGORA2 Salmonella enterica subsp enterica serovar Newport str CVM 19449, a genome-scale metabolic model of Salmonella enterica subsp enterica serovar Newport str CVM 19449, version 2.01. It holds 16 reactions and 38 genes.

1. S Propane 1 2 diol dehydratase (12PPDSDH), EC 4.2.1.28
   (S)-propane-1,2-diol => H2O + Propanal  (cytosol)
   Genes: (SEEN449_RS36915 or WP_001256896.1) or (WP_001090604.1 or SEEN449_RS36905) or (WP_000405052.1 or SEEN449_RS36910)
   MetaNetX MNXR7633

2. 2-Hydroxybutyrate:NAD+ Oxidoreductase (2HBO), EC 1.1.1.27
   2-Hydroxybutyrate + NAD+ <=> 2-Oxobutanoate + H+ + NADH  (cytosol)
   Genes: SEEN449_RS35815
   Rhea 36374; KEGG R01000; MetaNetX MNXR94796

3. 2-Oxobutanoate formate lyase (OBTFL), EC 2.3.1.54
   2-Oxobutanoate + CoA => Formate + Propanoyl-CoA  (cytosol)
   Genes: (SEEN449_RS37610 or SEEN449_RS25610 or SEEN449_RS30395 or SEEN449_RS45230) or SEEN449_RS37610
   MetaNetX MNXR3938

4. 2-Methylcitrate Synthase (MCITS), EC 2.3.3.5
   H2O + Oxaloacetate + Propanoyl-CoA => 2-methylcitrate(3-) + CoA + H+  (cytosol)
   Genes: (WP_000132749.1 or SEEN449_RS34855) or SEEN449_RS26670
   Rhea 23783; KEGG R00931; MetaNetX MNXR101417

5. 2-methylcitrate dehydratase (MCITD), EC 4.2.1.79
   2-methylcitrate(3-) => (Z)-but-2-ene-1,2,3-tricarboxylate + H2O  (cytosol)
   Genes: SEEN449_RS34860 or WP_000107073.1
   MetaNetX MNXR33677

6. 2-methylisocitrate dehydratase (MICITD), EC 4.2.1.99
   (Z)-but-2-ene-1,2,3-tricarboxylate + H2O => (2S,3R)-3-hydroxybutane-1,2,3-tricarboxylate  (cytosol)

7. methylisocitrate lyase (MCITL2), EC 4.1.3.30
   (2S,3R)-3-hydroxybutane-1,2,3-tricarboxylate <=> Pyruvate + Succinate  (cytosol)
   Genes: SEEN449_RS34850 or WP_000052223.1
   MetaNetX MNXR3442

8. Malonyl CoA pyruvate carboxytransferase (MALCOAPYRCT)
   Malonyl-CoA + Pyruvate <=> Acetyl-CoA + Oxaloacetate  (cytosol)
   Genes: SEEN449_RS30960
   MetaNetX MNXR14578

9. S 2 Methyl 3 oxopropanoyl CoA pyruvate carboxyltransferase (PYRCT)
   (S)-methylmalonyl-CoA(5-) + Pyruvate <=> Oxaloacetate + Propanoyl-CoA  (cytosol)
   Genes: SEEN449_RS30960
   MetaNetX MNXR84576

10. Phosphate acetyltransferase (PTA2), EC 2.3.1.8
   phosphate + Propanoyl-CoA => CoA + Propanoyl phosphate  (cytosol)
   Genes: WP_000582939.1 or WP_000086692.1 or SEEN449_RS24485
   MetaNetX MNXR4501

11. Propionate kinase (PPAKr), EC 2.7.2.1
   ADP + Propanoyl phosphate <=> ATP + Propionate  (cytosol)
   Genes: (WP_000095689.1 or SEEN449_RS24490 or SEEN449_RS37615) or (WP_000120647.1 or WP_001001860.1 or SEEN449_RS37615) or SEEN449_RS36830 or (SEEN449_RS37615 or WP_000120647.1 or WP_001001860.1)
   MetaNetX MNXR4375

12. Acetate Coenzyme A Ligase (ADP-Forming) (ACCOAL), EC 6.2.1.13
   ATP + CoA + Propionate => ADP + phosphate + Propanoyl-CoA  (cytosol)
   Genes: (SEEN449_RS40345 or WP_000083877.1) and (SEEN449_RS34865 or WP_000010221.1)
   MetaNetX MNXR95221

13. Acetyl Coenzyme A Synthase (Propionate) (ACS2), EC 6.2.1.17
   ATP + CoA + Propionate => AMP + Propanoyl-CoA + Diphosphate  (cytosol)
   Genes: SEEN449_RS34865 or WP_000010221.1
   MetaNetX MNXR95222

14. 3-Hydroxypropionate Dehydrogenase (3HPPD), EC 1.1.1.59
   3-hydroxypropionate + NAD+ <=> H+ + 3-oxopropanoate + NADH  (cytosol)
   Genes: SEEN449_RS27370
   MetaNetX MNXR161

15. 3-Oxopropanoate:NADP+ oxidoreductase (decarboxylating, CoA-acetylating) (MMSAD5)
   CoA + 3-oxopropanoate + NADP+ <=> H+ + Malonyl-CoA + NADPH  (cytosol)
   Genes: WP_001289141.1 or WP_000799940.1 or SEEN449_RS43330
   MetaNetX MNXR8994

16. Acetoacetyl Coenzyme A:Acetate Coa-Transferase (AACOAT), EC 6.2.1.16
   Acetoacetate + ATP + CoA => Acetoacetyl-CoA + AMP + Diphosphate  (cytosol)
   Genes: unknown gene and (WP_001532413.1 or SEEN449_RS38940)
   Rhea 16120; KEGG R01357; MetaNetX MNXR95136

Genes: SEEN449_RS36915, WP_001256896.1, WP_001090604.1, SEEN449_RS36905, WP_000405052.1, SEEN449_RS36910, SEEN449_RS35815, SEEN449_RS27370, WP_001532413.1, SEEN449_RS38940, SEEN449_RS40345, WP_000083877.1, SEEN449_RS34865, WP_000010221.1, SEEN449_RS30960, SEEN449_RS34860, WP_000107073.1, SEEN449_RS34850, WP_000052223.1, WP_000132749.1, SEEN449_RS34855, SEEN449_RS26670, WP_001289141.1, WP_000799940.1, SEEN449_RS43330, SEEN449_RS37610, SEEN449_RS25610, SEEN449_RS30395, SEEN449_RS45230, WP_000095689.1, SEEN449_RS24490, SEEN449_RS37615, WP_000120647.1, WP_001001860.1, SEEN449_RS36830, WP_000582939.1, WP_000086692.1, SEEN449_RS24485